One subsystem of 585528.11 (emmamglass/bacterialvaginosis_interactions), a genome-scale metabolic model of Gardnerella vaginalis ATCC 14018 = JCM 11026: 8 reactions and 6 genes.
The model file names no subsystems; reactions are grouped by the subsystem or pathway that their identifiers have in BiGG, VMH, KEGG or MetaCyc, so a group may be only a fragment of its pathway.
Gene identifiers with a prefix, such as lje:BUE77_02575, appear to be sequence matches in KEGG and can belong to other species.

- Bactoprenyl diphosphate + H2O => Phosphate + 2 H+ + Undecaprenylphosphate in the cytosol. Undecaprenyl-diphosphate phosphohydrolase (EC 3.6.1.27), encoded by lje:BUE77_02575.
- Undecaprenylphosphate + UDPMurAc(oyl-L-Ala-D-gamma-Glu-L-Lys-D-Ala-D-Ala) <=> MurAc(oyl-L-Ala-D-gamma-Glu-L-Lys-D-Ala-D-Ala)-diphospho- undecaprenol + UMP in the cytosol. Udpmurac(Oyl-L-Ala-D-Gamma-Glu-L-Lys-D-Ala-D-Ala):Undecaprenyl-Phosphate Phospho-N-Acetylmuramoyl-Pentapeptide-Transferase (EC 2.7.8.13), encoded by gvg:HMPREF0421_20471.
- UDP-N-acetylmuramoyl-L-alanyl-D-glutamyl-6-carboxy-L-lysyl-D-alanyl- D-alanine + Undecaprenylphosphate <=> Undecaprenyl-diphospho-N-acetylmuramoyl-L-alanyl-D-glutamyl-meso-2-6-diaminopimeloyl-D-alanyl-D-alanine + UMP in the cytosol. Udp-N-Acetylmuramoyl-L-Alanyl-Gamma-D-Glutamyl-Meso-2,6-Diaminopimeloyl-D-Alanyl-D-Alanine:Undecaprenyl-Phosphate Phospho-N-Acetylmuramoyl-Pentapeptide-Transferase (EC 2.7.8.13), encoded by gvg:HMPREF0421_20471.
- Undecaprenyl-diphospho-N-acetylmuramoyl-L-alanyl-D-glutamyl-meso-2-6-diaminopimeloyl-D-alanyl-D-alanine + UDP-N-acetylglucosamine <=> Undecaprenyl-diphospho-N-acetylmuramoyl--N-acetylglucosamine-L-ala-D-glu-meso-2-6-diaminopimeloyl-D-ala-D-ala + UDP in the cytosol. Udp-N-Acetyl-D-Glucosamine:Undecaprenyl-Diphospho-N-Acetylmuramoyl-L-Alanyl-Gamma-D-Glutamyl-Meso-2,6-Diaminopimeloyl-D-Alanyl-D-Alanine 4-Beta-N-Acetylglucosaminlytransferase (EC 2.4.1.227), encoded by lxy:O159_16300 or gvg:HMPREF0421_20474.
- UDP-N-acetylglucosamine + MurAc(oyl-L-Ala-D-gamma-Glu-L-Lys-D-Ala-D-Ala)-diphospho- undecaprenol <=> Undecaprenyl-diphospho-N-acetylmuramoyl-(N-acetylglucosamine)-L-alanyl-gamma-D-glutamyl-L-lysyl-D-alanyl-D-alanine + UDP in the cytosol. Udp-N-Acetyl-D-Glucosamine:N-Acetyl-Alpha-D-Muramyl(Oyl-L-Ala-Gamma-D-Glu-L-Lys-D-Ala-D-Ala)-Diphosphoundecaprenol 4-Beta-N-Acetylglucosaminlytransferase (EC 2.4.1.227), encoded by lxy:O159_16300 or gvg:HMPREF0421_20474.
- UDP-N-acetylmuramoyl-L-alanyl-D-glutamyl-L-lysine + ATP + Ala-Ala <=> UDP-N-acetylmuramoyl-L-alanyl-D-glutamyl-L-lysyl-D-alanyl-D-alanine + ADP + Phosphate + H+ in the cytosol. Udp-N-Acetylmuramoyl-L-Alanyl-D-Glutamyl-L-Lysine:Alanyl-D-Alanine Ligase (Adp-Forming) (EC 6.3.2.10), encoded by gvg:HMPREF0421_20470 or slac:SKTS_14590.
- ATP + L-Lysine + UDP-N-acetylmuramoyl-L-alanyl-D-glutamate => UDP-N-acetylmuramoyl-L-alanyl-gamma-D-glutamyl-L-lysine + ADP + Phosphate + H+ in the cytosol. UDP-N-acetylmuramoyl-L-alanyl-D-glutamate:L-lysine ligase (EC 6.3.2.7), no gene assigned.
- UDP-N-acetylmuramoyl-L-alanyl-gamma-D-glutamyl-L-lysine + ATP + Ala-Ala => UDPMurAc(oyl-L-Ala-D-gamma-Glu-L-Lys-D-Ala-D-Ala) + ADP + Phosphate + H+ in the cytosol. UDP-N-acetylmuramoyl-L-alanyl-D-glutamyl-L-lysine:alanyl-D-alanine (EC 6.3.2.10), no gene assigned.

Subsystem: Peptidoglycan biosynthesis